Reactions with no subsystem in an organism or community that the file does not name (part 7 of 7)
Subsystem of Model Exported from COBRA Toolbox (pwendering/COMMIT), a genome-scale metabolic model of an organism or community that the file does not name. It holds 1589 reactions and 803 genes.

1357. MNXR108578_c
   2 H+ + 2 NADH + anthraniloyl-CoA + O2 <-> 2-amino-5-oxocyclohex-1-enecarboxyl-CoA + H2O + 2 NAD+  (cytosol)
   Genes: Soil802|Soil802.peg.1174

1358. MNXR108579_c
   2 H+ + anthraniloyl-CoA + O2 + 2 NADPH <-> 2-amino-5-oxocyclohex-1-enecarboxyl-CoA + H2O + 2 NADP+  (cytosol)
   Genes: Soil802|Soil802.peg.1174

1359. MNXR108543_c
   L-RHAMNOFURANOSE + NAD+ <-> H+ + NADH + L-rhamnono-1,4-lactone  (cytosol)
   Genes: Soil802|Soil802.peg.3260

1360. MNXR105162_c
   Uridine + ATP -> H+ + ADP + UMP  (cytosol)
   Genes: Soil802|Soil802.peg.889

1361. MNXR105163_c
   Uridine + GTP -> H+ + GDP + UMP  (cytosol)
   Genes: Soil802|Soil802.peg.889

1362. MNXR95377_c
   H2O + N2-Acetyl-L-ornithine -> Acetate + Ornithine  (cytosol)
   Genes: Soil802|Soil802.peg.3949

1363. MNXR138013_c
   CoA + H2O -> 2 H+ + Adenosine 3',5'-bisphosphate + Pantetheine 4'-phosphate  (cytosol)
   Genes: Soil802|Soil802.peg.1167

1364. MNXR95450_c
   AMP + ATP <-> 2 ADP  (cytosol)
   Genes: Soil802|Soil802.peg.3594

1365. MNXR95452_c
   AMP + GTP <-> GDP + ADP  (cytosol)
   Genes: Soil802|Soil802.peg.3594

1366. MNXR95528_c
   H2O + N-Acetyl-D-glucosamine 6-phosphate -> Acetate + D-Glucosamine 6-phosphate  (cytosol)
   Genes: Soil802|Soil802.peg.1952

1367. MNXR95708_c
   Methanol + NAD+ <-> H+ + NADH + Formaldehyde  (cytosol)

1368. MNXR95751_c
   H2O + NAD+ + Propanal -> 2 H+ + NADH + Propionate (n-C3:0)  (cytosol)
   Genes: Soil802|Soil802.peg.2486

1369. MNXR95754_c
   H2O + NADP+ + Propanal -> 2 H+ + Propionate (n-C3:0) + NADPH  (cytosol)
   Genes: Soil802|Soil802.peg.1102

1370. MNXR95858_c
   H+ + 2 ATP -> P1,P4-Bis(5'-adenosyl) tetraphosphate + Diphosphate  (cytosol)
   Genes: Soil802|Soil802.peg.4028

1371. MNXR96056_e
   L-Asparagine + H2O -> Ammonium + L-Aspartate  (extracellular space)

1372. MNXR96130_c
   H+ + H2O + ATP -> Ammonium + ITP  (cytosol)
   Genes: none (spontaneous)

1373. MNXR94997_c
   2-Hydroxy-5-carboxymethylmuconate-Semialdehyde + H2O + NAD+ -> 2 H+ + NADH + 5-Carboxymethyl-2-hydroxymuconate  (cytosol)
   Genes: Soil802|Soil802.peg.1960 or Soil802|Soil802.peg.3763

1374. MNXR108878_c
   2-Hydroxy-5-carboxymethylmuconate-Semialdehyde + H2O + NADP+ <-> H+ + 5-Carboxymethyl-2-hydroxymuconate + NADPH  (cytosol)
   Genes: Soil802|Soil802.peg.3711

1375. MNXR96827_c
   Carbon monoxide + H2O + 2 Ferredoxin (oxidized) 2[4Fe-4S] -> 2 H+ + CO2 + 2 Ferredoxin (reduced) 2[4Fe-4S]  (cytosol)
   Genes: Soil802|Soil802.peg.2548 and Soil802|Soil802.peg.3663 and Soil802|Soil802.peg.3664

1376. MNXR126297_c
   H2O + GTP -> Diphosphate + Cyclic pyranopterin monophosphate  (cytosol)
   Genes: Soil802|Soil802.peg.1830 or (Soil802|Soil802.peg.1830 and Soil802|Soil802.peg.581)

1377. MNXR97100_c
   ATP + 1,2-Diacyl-sn-glycerol (dioctadec-11-enoyl, n-C18:1) -> H+ + ADP + 1,2-dioctadec-11-enoyl-sn-glycerol 3-phosphate  (cytosol)
   Genes: Soil802|Soil802.peg.1319

1378. MNXR97353_c
   2 GTP -> 2 Diphosphate + Cyclic diguanosine monophosphate  (cytosol)
   Genes: Soil802|Soil802.peg.1286 or Soil802|Soil802.peg.1420 or Soil802|Soil802.peg.2001 or Soil802|Soil802.peg.2375 or Soil802|Soil802.peg.356 or Soil802|Soil802.peg.3865 or Soil802|Soil802.peg.805

1379. MNXR96524_c
   H2O + Cyclic diguanosine monophosphate -> H+ + 5-Phosphoguanylyl(3->5)guanosine  (cytosol)
   Genes: Soil802|Soil802.peg.1737 or Soil802|Soil802.peg.1889 or Soil802|Soil802.peg.2001 or Soil802|Soil802.peg.215

1380. MNXR101036_c
   H2O + 5-Phosphoguanylyl(3->5)guanosine -> H+ + 2 GMP  (cytosol)

1381. MNXR97426_c
   (S)-Dihydroorotate + O2 -> Hydrogen peroxide + Orotate  (cytosol)
   Genes: Soil802|Soil802.peg.2898

1382. MNXR99130_c
   H2O + Tetradecenoyl-CoA (n-C14:1CoA) -> H+ + CoA + Tetradecenoate (n-C14:1)  (cytosol)
   Genes: Soil802|Soil802.peg.3251

1383. MNXR99471_c
   Fe2+ + Protoporphyrin -> 2 H+ + Protoheme  (cytosol)
   Genes: Soil802|Soil802.peg.257

1384. MNXR99473_c
   H2O + Formyl-CoA -> H+ + CoA + Formate  (cytosol)
   Genes: Soil802|Soil802.peg.3251

1385. MNXR99561_e
   4 H+ + 4 Fe2+ + O2 -> 4 Fe3+ + 2 H2O  (extracellular space)

1386. MNXR99652_c
   D-Fructose 1-phosphate + ATP -> H+ + D-Fructose 1,6-bisphosphate + ADP  (cytosol)
   Genes: Soil802|Soil802.peg.1959

1387. MNXR138346_c
   H2O + D-Fructose 1,6-bisphosphate -> Phosphate + D-Fructose 6-phosphate  (cytosol)
   Genes: Soil802|Soil802.peg.1870 or Soil802|Soil802.peg.3565

1388. MNXR100353_c
   (R)-S-Lactoylglutathione + H2O -> H+ + D-Lactate + Reduced glutathione  (cytosol)
   Genes: Soil802|Soil802.peg.1023 or Soil802|Soil802.peg.424

1389. MNXR100413_c
   H2O + Glycerophosphoglycerol -> H+ + Glycerol 3-phosphate + Glycerol  (cytosol)
   Genes: Soil802|Soil802.peg.2787

1390. MNXR138491_c
   H2O + GTP -> H+ + Formate + 2-Amino-4-hydroxy-6-(erythro-1,2,3-trihydroxypropyl)dihydropteridine triphosphate  (cytosol)
   Genes: Soil802|Soil802.peg.1303

1391. MNXR138250_c
   H2O + 2-Amino-4-hydroxy-6-(erythro-1,2,3-trihydroxypropyl)dihydropteridine triphosphate -> H+ + Diphosphate + Dihydroneopterin monophosphate  (cytosol)
   Genes: Soil802|Soil802.peg.199 or Soil802|Soil802.peg.2609 or Soil802|Soil802.peg.3246 or Soil802|Soil802.peg.3527 or Soil802|Soil802.peg.3553

1392. MNXR126238_c
   Dihydroneopterin monophosphate + H2O -> Dihydroneopterin + Phosphate  (cytosol)
   Genes: Soil802|Soil802.peg.204 or Soil802|Soil802.peg.3246 or Soil802|Soil802.peg.833

1393. MNXR138235_c
   Dihydroneopterin -> 2 Amino 4 hydroxy 6 hydroxymethyl 7 8 dihydropteridine C7H9N5O2 + Glycolaldehyde  (cytosol)
   Genes: Soil802|Soil802.peg.1306

1394. MNXR138523_c
   2 Amino 4 hydroxy 6 hydroxymethyl 7 8 dihydropteridine C7H9N5O2 + ATP -> H+ + AMP + 2 Amino 4 hydroxy 6 hydroxymethyl 7 8 dihydropteridine diphosphate C7H8N5O8P2  (cytosol)
   Genes: Soil802|Soil802.peg.1306

1395. MNXR141999_c
   ATP + 6 hydroxymethyl dihydropterin <-> H+ + AMP + 2 Amino 4 hydroxy 6 hydroxymethyl 7 8 dihydropteridine diphosphate C7H8N5O8P2  (cytosol)
   Genes: Soil802|Soil802.peg.1306

1396. MNXR100060_c
   H2O + Glycolaldehyde + NAD+ -> 2 H+ + NADH + Glycolate  (cytosol)
   Genes: Soil802|Soil802.peg.2486 or Soil802|Soil802.peg.3850

1397. MNXR125603_c
   Dihydroneopterin -> Glycolaldehyde + 6 hydroxymethyl dihydropterin  (cytosol)
   Genes: Soil802|Soil802.peg.1306

1398. MNXR100694_c
   ATP + 6 hydroxymethyl dihydropterin -> H+ + (7,8-dihydropterin-6-yl)methyl diphosphate + AMP  (cytosol)
   Genes: Soil802|Soil802.peg.1305 or Soil802|Soil802.peg.1306

1399. MNXR100454_c
   3 H2O + GTP -> 2 H+ + Diphosphate + Formate + 2 5 Diamino 6 hydroxy 4 5 phosphoribosylamino pyrimidine C9H14N5O8P  (cytosol)
   Genes: Soil802|Soil802.peg.2880 or Soil802|Soil802.peg.3382

1400. MNXR97430_c
   H+ + H2O + 2 5 Diamino 6 hydroxy 4 5 phosphoribosylamino pyrimidine C9H14N5O8P -> Ammonium + 5-Amino-6-(5'-phosphoribosylamino)uracil  (cytosol)
   Genes: Soil802|Soil802.peg.2883

1401. MNXR95898_c
   H+ + 5-Amino-6-(5'-phosphoribosylamino)uracil + NADPH -> 5-Amino-6-(5'-phosphoribitylamino)uracil + NADP+  (cytosol)
   Genes: Soil802|Soil802.peg.301

1402. MNXR96145_c
   5-Amino-6-(5'-phosphoribitylamino)uracil + H2O -> 4-(1-D-Ribitylamino)-5-aminouracil + Phosphate  (cytosol)

1403. MNXR100455_c
   3 H2O + GTP -> 2 H+ + Diphosphate + Formate + 2,5-Diamino-6-(ribosylamino)-4-(3H)-pyrimidinone 5'-phosphate  (cytosol)
   Genes: Soil802|Soil802.peg.3382

1404. MNXR97435_c
   H+ + H2O + 2,5-Diamino-6-(ribosylamino)-4-(3H)-pyrimidinone 5'-phosphate -> Ammonium + 5-Amino-6-(5'-phosphoribosylamino)uracil  (cytosol)
   Genes: Soil802|Soil802.peg.2883

1405. MNXR100458_c
   2 H2O + GTP -> 2 H+ + GMP + 2 Phosphate  (cytosol)
   Genes: Soil802|Soil802.peg.420

1406. MNXR100459_c
   H+ + H2O + GTP -> Ammonium + XTP  (cytosol)
   Genes: none (spontaneous)

1407. MNXR138659_c
   XTP + H2O -> H+ + Diphosphate + Xanthosine 5'-phosphate  (cytosol)
   Genes: Soil802|Soil802.peg.3335

1408. MNXR102051_c
   XTP + H2O -> H+ + Diphosphate + XMP  (cytosol)
   Genes: Soil802|Soil802.peg.3335

1409. MNXR100546_c_2
   (S)-3-Hydroxydodecanoyl-CoA + NAD+ -> H+ + NADH + 3-Oxododecanoyl-CoA  (cytosol)
   Genes: Soil802|Soil802.peg.1708 or Soil802|Soil802.peg.288

1410. MNXR95199_c_2
   CoA + 3-Oxododecanoyl-CoA -> Decanoyl-CoA (n-C10:0CoA) + Acetyl-CoA  (cytosol)
   Genes: Soil802|Soil802.peg.2704 or Soil802|Soil802.peg.3839 or Soil802|Soil802.peg.388

1411. MNXR95298_c
   Decanoyl-CoA (n-C10:0CoA) + FAD <-> FADH2 + Trans-Dec-2-enoyl-CoA  (cytosol)
   Genes: Soil802|Soil802.peg.1375 or Soil802|Soil802.peg.2441 or Soil802|Soil802.peg.305 or Soil802|Soil802.peg.3484

1412. MNXR95312_c
   Decanoyl CoA C31H50N7O17P3S + NAD+ <-> H+ + NADH + Trans-Dec-2-enoyl-CoA  (cytosol)
   Genes: Soil802|Soil802.peg.1709 or Soil802|Soil802.peg.2441

1413. MNXR97889_c
   H2O + Trans-Dec-2-enoyl-CoA -> (S)-3-Hydroxydecanoyl-CoA  (cytosol)
   Genes: Soil802|Soil802.peg.1964 or Soil802|Soil802.peg.288 or Soil802|Soil802.peg.3837 or Soil802|Soil802.peg.3831 or Soil802|Soil802.peg.2450 or Soil802|Soil802.peg.2277

1414. MNXR100545_c_2
   (S)-3-Hydroxydecanoyl-CoA + NAD+ -> H+ + NADH + 3-Oxodecanoyl-CoA  (cytosol)
   Genes: Soil802|Soil802.peg.1708 or Soil802|Soil802.peg.288

1415. MNXR95198_c_2
   CoA + 3-Oxodecanoyl-CoA -> Acetyl-CoA + Octanoyl-CoA (n-C8:0CoA)  (cytosol)
   Genes: Soil802|Soil802.peg.2704 or Soil802|Soil802.peg.3839 or Soil802|Soil802.peg.388

1416. MNXR109095_c
   FAD + Decanoyl CoA C31H50N7O17P3S <-> FADH2 + Trans-Dec-2-enoyl-CoA  (cytosol)
   Genes: Soil802|Soil802.peg.386 or Soil802|Soil802.peg.3484 or Soil802|Soil802.peg.2441 or Soil802|Soil802.peg.2460 or Soil802|Soil802.peg.1709 or Soil802|Soil802.peg.3261 or Soil802|Soil802.peg.3436

1417. MNXR99127_c
   Decanoyl-CoA (n-C10:0CoA) + H2O -> H+ + CoA + Decanoate (n-C10:0)  (cytosol)
   Genes: Soil802|Soil802.peg.3251

1418. MNXR95200_c
   CoA + 3-Oxododecanoyl-CoA -> Acetyl-CoA + Decanoyl CoA C31H50N7O17P3S  (cytosol)
   Genes: Soil802|Soil802.peg.289

1419. MNXR100549_c_2
   (S)-3-Hydroxyoctadecanoyl-CoA + NAD+ -> H+ + NADH + 3-Oxooctadecanoyl-CoA  (cytosol)
   Genes: Soil802|Soil802.peg.288

1420. MNXR100325_c
   H+ + NADH + Hydroxypyruvate -> (R)-Glycerate + NAD+  (cytosol)
   Genes: Soil802|Soil802.peg.713

1421. MNXR101186_c
   H2O + 2-Acyl-sn-glycero-3-phosphoethanolamine (n-C16:0) -> H+ + Hexadecanoate (n-C16:0) + Sn-Glycero-3-phosphoethanolamine  (cytosol)
   Genes: Soil802|Soil802.peg.764

1422. MNXR100411_c
   H2O + Sn-Glycero-3-phosphoethanolamine -> H+ + Ethanolamine + Glycerol 3-phosphate  (cytosol)
   Genes: Soil802|Soil802.peg.2787 or Soil802|Soil802.peg.3044 or Soil802|Soil802.peg.3239 or Soil802|Soil802.peg.720

1423. MNXR101188_c
   H2O + 2-Acyl-sn-glycero-3-phosphoethanolamine (n-C18:0) -> H+ + Octadecanoate (n-C18:0) + Sn-Glycero-3-phosphoethanolamine  (cytosol)
   Genes: Soil802|Soil802.peg.764

1424. MNXR138573_c
   H+ + GDP + D-Mannose 1-phosphate -> GDP-D-mannose + Phosphate  (cytosol)
   Genes: Soil802|Soil802.peg.1591 or Soil802|Soil802.peg.2511

1425. MNXR100091_c
   H2O + GDP-D-mannose -> H+ + D-Mannose + GDP  (cytosol)

1426. MNXR138046_c
   D-Mannose + ATP -> H+ + ADP + D-Mannose 6-phosphate  (cytosol)

1427. MNXR138622_c
   H2O + D-Mannose 6-phosphate -> D-Mannose + Phosphate  (cytosol)
   Genes: Soil802|Soil802.peg.2943

1428. MNXR138640_c
   D-Mannose 1-phosphate <-> D-Mannose 6-phosphate  (cytosol)
   Genes: Soil802|Soil802.peg.2396 or Soil802|Soil802.peg.2475 or Soil802|Soil802.peg.3571

1429. MNXR138624_c
   D-Mannonate -> H2O + 2-Dehydro-3-deoxy-D-gluconate  (cytosol)

1430. MNXR101861_c
   H2O + NAD+ -> 2 H+ + AMP + NMN  (cytosol)
   Genes: Soil802|Soil802.peg.3406 or Soil802|Soil802.peg.3450

1431. MNXR101970_c
   H2O + NMN -> N Ribosylnicotinamide C11H15N2O5 + Phosphate  (cytosol)

1432. MNXR104069_c
   N Ribosylnicotinamide C11H15N2O5 + ATP -> H+ + NMN + ADP  (cytosol)
   Genes: Soil802|Soil802.peg.3725

1433. MNXR101971_c
   H2O + NMN -> H+ + Alpha-D-Ribose 5-phosphate + Nicotinamide  (cytosol)

1434. MNXR101977_c
   H2O + Nicotinamide -> Ammonium + Nicotinate  (cytosol)
   Genes: Soil802|Soil802.peg.3345

1435. MNXR95841_c
   H+ + ATP + NMN -> Diphosphate + NAD+  (cytosol)
   Genes: Soil802|Soil802.peg.2196

1436. MNXR101969_c
   H2O + NMN -> 2 Ammonium + Nicotinate D-ribonucleotide  (cytosol)
   Genes: Soil802|Soil802.peg.3158

1437. MNXR103048_c
   N Ribosylnicotinamide C11H15N2O5 + Phosphate -> H+ + Nicotinamide + Alpha-D-Ribose 1-phosphate  (cytosol)
   Genes: Soil802|Soil802.peg.2474

1438. MNXR106899_c
   N Ribosylnicotinamide C11H15N2O5 + H2O -> H+ + Nicotinamide + D-Ribose  (cytosol)
   Genes: Soil802|Soil802.peg.2659

1439. MNXR101870_c
   H+ + NADH + Ubiquinone -> Ubiquinol + NAD+  (cytosol)
   Genes: Soil802|Soil802.peg.3920 and Soil802|Soil802.peg.3921 and Soil802|Soil802.peg.3922 and Soil802|Soil802.peg.3923 and Soil802|Soil802.peg.3924 and Soil802|Soil802.peg.3925 and Soil802|Soil802.peg.3926 and Soil802|Soil802.peg.3928 and Soil802|Soil802.peg.3929 and Soil802|Soil802.peg.3930 and Soil802|Soil802.peg.3931 and Soil802|Soil802.peg.3932 and Soil802|Soil802.peg.3933

1440. MNXR101871_c
   H+ + NADH + Menaquinone 7 C46H64O2 -> Menaquinol 7 C46H66O2 + NAD+  (cytosol)
   Genes: Soil802|Soil802.peg.1867

1441. MNXR101872_c
   H+ + NADH + Ubiquinone-8 -> Ubiquinol-8 + NAD+  (cytosol)
   Genes: Soil802|Soil802.peg.1867 or (Soil802|Soil802.peg.3920 and Soil802|Soil802.peg.3921 and Soil802|Soil802.peg.3922 and Soil802|Soil802.peg.3923 and Soil802|Soil802.peg.3924 and Soil802|Soil802.peg.3925 and Soil802|Soil802.peg.3926 and Soil802|Soil802.peg.3928 and Soil802|Soil802.peg.3929 and Soil802|Soil802.peg.3930 and Soil802|Soil802.peg.3931 and Soil802|Soil802.peg.3932 and Soil802|Soil802.peg.3933)

1442. MNXR101882_c
   ATP + NAD+ -> H+ + NADP+ + ADP  (cytosol)
   Genes: Soil802|Soil802.peg.2939

1443. MNXR101891_c
   H+ + Ubiquinone-8 + NADPH -> Ubiquinol-8 + NADP+  (cytosol)
   Genes: Soil802|Soil802.peg.2603

1444. MNXR101898_c
   NADPH + NAD+ -> NADH + NADP+  (cytosol)
   Genes: Soil802|Soil802.peg.1074 and Soil802|Soil802.peg.1075

1445. MNXR96119_c
   ATP + GDP <-> GTP + ADP  (cytosol)
   Genes: Soil802|Soil802.peg.3192

1446. MNXR101948_c
   H+ <->  (cytosol)
   Genes: none (spontaneous)

1447. MNXR101949_c
   H+ + Ammonium hydroxide <-> Ammonium + H2O  (cytosol)

1448. MNXR102010_c
   H+ + NADH + O2 -> Hydrogen peroxide + NAD+  (cytosol)
   Genes: Soil802|Soil802.peg.3570

1449. MNXR102034_c
   H2O + CMP -> Cytidine + Phosphate  (cytosol)
   Genes: Soil802|Soil802.peg.3354

1450. MNXR97039_c
   H+ + H2O + Cytidine -> Ammonium + Uridine  (cytosol)
   Genes: Soil802|Soil802.peg.2501

1451. MNXR97040_c
   H2O + Cytidine -> D-Ribose + Cytosine  (cytosol)
   Genes: Soil802|Soil802.peg.1661 or Soil802|Soil802.peg.2659

1452. MNXR97041_c
   ATP + Cytidine -> H+ + CMP + ADP  (cytosol)
   Genes: Soil802|Soil802.peg.889

1453. MNXR97042_c
   Cytidine + GTP -> H+ + GDP + CMP  (cytosol)
   Genes: Soil802|Soil802.peg.889

1454. MNXR102037_c
   AMP + H2O -> Adenosine + Phosphate  (cytosol)
   Genes: Soil802|Soil802.peg.3354

1455. MNXR96131_c
   H2O + ATP -> H+ + ADP + Phosphate  (cytosol)
   Genes: Soil802|Soil802.peg.1444 or Soil802|Soil802.peg.1880 or Soil802|Soil802.peg.526

1456. MNXR102043_c
   H2O + GTP -> H+ + GDP + Phosphate  (cytosol)
   Genes: Soil802|Soil802.peg.1880

1457. MNXR102052_c
   H2O + GTP -> H+ + Diphosphate + GMP  (cytosol)
   Genes: Soil802|Soil802.peg.2609 or Soil802|Soil802.peg.2729

1458. MNXR102054_c
   H2O + ATP -> H+ + Diphosphate + AMP  (cytosol)
   Genes: Soil802|Soil802.peg.2729

1459. MNXR102058_c
   H2O + GTP -> Inorganic triphosphate + Guanosine  (cytosol)
   Genes: Soil802|Soil802.peg.3070

1460. MNXR102190_c
   H+ + Orotidine 5'-phosphate -> CO2 + UMP  (cytosol)
   Genes: Soil802|Soil802.peg.2897

1461. MNXR102356_e
   H2O + 1,2-dioctadec-11-enoyl-sn-glycerol 3-phosphate -> 1,2-Diacyl-sn-glycerol (dioctadec-11-enoyl, n-C18:1) + Phosphate  (extracellular space)

1462. MNXR102509_c
   ATP + D-Tagatose 6-phosphate -> H+ + D-Tagatose 1,6-biphosphate + ADP  (cytosol)
   Genes: Soil802|Soil802.peg.1960

1463. MNXR102563_e
   H2O + Phosphatidylglycerophosphate (dihexadecanoyl, n-C16:0) -> Phosphatidylglycerol (dihexadecanoyl, n-C16:0) + Phosphate  (extracellular space)

1464. MNXR102984_e
   H2O + Phosphatidylglycerol (dihexadecanoyl, n-C16:0) -> H+ + Hexadecanoate (n-C16:0) + 2-Acyl-sn-glycero-3-phosphoglycerol (n-C16:0)  (extracellular space)

1465. MNXR103006_e
   H2O + Phosphatidylglycerol (dihexadecanoyl, n-C16:0) -> H+ + Hexadecanoate (n-C16:0) + 1-Acyl-sn-glycero-3-phosphoglycerol (n-C16:0)  (extracellular space)

1466. MNXR101158_e
   H2O + 1-Acyl-sn-glycero-3-phosphoglycerol (n-C16:0) -> H+ + Hexadecanoate (n-C16:0) + Glycerophosphoglycerol  (extracellular space)

1467. MNXR102974_e
   H2O + Phosphatidylethanolamine (didodecanoyl, n-C12:0) -> H+ + Dodecanoate (n-C12:0) + 2-Acyl-sn-glycero-3-phosphoethanolamine (n-C12:0)  (extracellular space)

1468. MNXR102975_e
   H2O + Phosphatidylethanolamine (ditetradecanoyl, n-C14:0) -> H+ + Tetradecanoate (n-C14:0) + 2-Acyl-sn-glycero-3-phosphoethanolamine (n-C14:0)  (extracellular space)

1469. MNXR102976_e
   H2O + Phosphatidylethanolamine (ditetradec-7-enoyl, n-C14:1) -> H+ + 2-Acyl-sn-glycero-3-phosphoethanolamine (n-C14:1) + Tetradecenoate (n-C14:1)  (extracellular space)

1470. MNXR102977_e
   H2O + Phosphatidylethanolamine (dihexadecanoyl, n-C16:0) -> H+ + Hexadecanoate (n-C16:0) + 2-Acyl-sn-glycero-3-phosphoethanolamine (n-C16:0)  (extracellular space)

1471. MNXR102979_e
   H2O + Phosphatidylethanolamine (dioctadecanoyl, n-C18:0) -> H+ + Octadecanoate (n-C18:0) + 2-Acyl-sn-glycero-3-phosphoethanolamine (n-C18:0)  (extracellular space)

1472. MNXR102980_e
   H2O + Phosphatidylethanolamine (dioctadec-11-enoyl, n-C18:1) -> H+ + Octadecenoate (n-C18:1) + 2-Acyl-sn-glycero-3-phosphoethanolamine (n-C18:1)  (extracellular space)

1473. MNXR102983_e
   H2O + Phosphatidylglycerol (ditetradec-7-enoyl, n-C14:1) -> H+ + 2-Acyl-sn-glycero-3-phosphoglycerol (n-C14:1) + Tetradecenoate (n-C14:1)  (extracellular space)

1474. MNXR102985_e
   H2O + Phosphatidylglycerol (dihexadec-9-enoyl, n-C16:1) -> H+ + 2-Acyl-sn-glycero-3-phosphoglycerol (n-C16:1) + Hexadecenoate (n-C16:1)  (extracellular space)

1475. MNXR102986_e
   H2O + Phosphatidylglycerol (dioctadecanoyl, n-C18:0) -> H+ + 2-Acyl-sn-glycero-3-phosphoglycerol (n-C18:0) + Octadecanoate (n-C18:0)  (extracellular space)

1476. MNXR102987_e
   Phosphatidylglycerol (dioctadec-11-enoyl, n-C18:1) + H2O -> H+ + Octadecenoate (n-C18:1) + 2-Acyl-sn-glycero-3-phosphoglycerol (n-C18:1)  (extracellular space)

1477. MNXR100808_c
   Diphosphate + H2O -> H+ + 2 Phosphate  (cytosol)
   Genes: Soil802|Soil802.peg.1297 or Soil802|Soil802.peg.3997

1478. MNXR103113_c
   Diphosphate + ATP -> Inorganic triphosphate + ADP  (cytosol)
   Genes: Soil802|Soil802.peg.1572 or Soil802|Soil802.peg.303

1479. MNXR103114_c
   ATP + Phosphate -> Diphosphate + ADP  (cytosol)
   Genes: Soil802|Soil802.peg.303

1480. MNXR103159_c
   Methanol + Hydrogen peroxide -> 2 H2O + Formaldehyde  (cytosol)
   Genes: Soil802|Soil802.peg.1080

1481. MNXR103394_c
   H+ + Ubiquinone + NADPH -> Ubiquinol + NADP+  (cytosol)
   Genes: Soil802|Soil802.peg.1409

1482. MNXR104240_c
   H+ + ATP + Sulfate -> Diphosphate + Adenosine 5'-phosphosulfate  (cytosol)
   Genes: Soil802|Soil802.peg.587 and Soil802|Soil802.peg.588

1483. MNXR95159_c
   Adenosine 5'-phosphosulfate + ATP -> H+ + 3'-Phosphoadenylyl sulfate + ADP  (cytosol)
   Genes: Soil802|Soil802.peg.2737 or (Soil802|Soil802.peg.587 and Soil802|Soil802.peg.588)

1484. MNXR104241_c
   H2O + ATP + GTP + Sulfate -> Diphosphate + Adenosine 5'-phosphosulfate + GDP + Phosphate  (cytosol)
   Genes: Soil802|Soil802.peg.3621 or (Soil802|Soil802.peg.587 and Soil802|Soil802.peg.588)

1485. MNXR104300_c
   N-Succinyl-LL-2,6-diaminoheptanedioate + H2O -> Succinate + LL-2,6-Diaminoheptanedioate  (cytosol)
   Genes: Soil802|Soil802.peg.165 or Soil802|Soil802.peg.3511 or Soil802|Soil802.peg.3949 or Soil802|Soil802.peg.547

1486. MNXR104630_c
   Ubiquinone-8 + FADH2 -> H+ + Ubiquinol-8 + FAD  (cytosol)
   Genes: Soil802|Soil802.peg.2951 or (Soil802|Soil802.peg.2517 and Soil802|Soil802.peg.2950) or Soil802|Soil802.peg.2518 or Soil802|Soil802.peg.2515 or Soil802|Soil802.peg.2516

1487. MNXR106659_c
   NADP+ + Pretyrosine -> CO2 + NADPH + L-Tyrosine  (cytosol)
   Genes: Soil802|Soil802.peg.433

1488. MNXR141834_c
   3 H2O + GTP -> 3 H+ + Diphosphate + Formate + 2 5 Diamino 6 5 phosphoribosylamino 4 pyrimidineone  (cytosol)
   Genes: Soil802|Soil802.peg.3382 or Soil802|Soil802.peg.2880

1489. MNXR141996_c
   H+ + H2O + 2 5 Diamino 6 5 phosphoribosylamino 4 pyrimidineone -> Ammonium + 5-Amino-6-(5'-phosphoribosylamino)uracil  (cytosol)
   Genes: (Soil802|Soil802.peg.2883 and Soil802|Soil802.peg.3381) or Soil802|Soil802.peg.2883

1490. MNXR96455_c
   2 Hydrogen peroxide -> 2 H2O + O2  (cytosol)
   Genes: Soil802|Soil802.peg.1674 or Soil802|Soil802.peg.1080

1491. MNXR109344_c
   H2O + Arbutin 6P -> Quinol + Beta D glucose 6 phosphate C6H11O9P  (cytosol)
   Genes: Soil802|Soil802.peg.2565

1492. MNXR134508_c
   2 3 Dihydroxy 3 methylvalerate -> H2O + (S)-3-Methyl-2-oxopentanoate  (cytosol)
   Genes: Soil802|Soil802.peg.1983

1493. MNXR141961_c
   H+ + ADP + deoxyribose 5 phosphate <-> Deoxyribose C5H10O4 + ATP  (cytosol)
   Genes: Soil802|Soil802.peg.2658

1494. MNXR126494_c
   Deoxyribose C5H10O4 + ATP -> H+ + 2-Deoxy-D-ribose 5-phosphate + ADP  (cytosol)
   Genes: Soil802|Soil802.peg.2723

1495. MNXR108080_c
   FAD + trans 4 Hydroxy L proline <-> 3 Hydroxy L 1 pyrroline 5 carboxylate + FADH2  (cytosol)
   Genes: Soil802|Soil802.peg.3991

1496. MNXR102616_c
   3 Hydroxy L 1 pyrroline 5 carboxylate + 2 H2O + NAD+ <-> H+ + NADH + erythro-4-hydroxy-L-glutamate  (cytosol)
   Genes: Soil802|Soil802.peg.3719 or Soil802|Soil802.peg.3850 or Soil802|Soil802.peg.2486 or Soil802|Soil802.peg.3840 or Soil802|Soil802.peg.1997 or Soil802|Soil802.peg.3693 or Soil802|Soil802.peg.2131 or Soil802|Soil802.peg.2646 or Soil802|Soil802.peg.3763 or Soil802|Soil802.peg.2340

1497. MNXR105368_c
   3 Hydroxy L 1 pyrroline 5 carboxylate + 2 H2O + NADP+ <-> H+ + NADPH + erythro-4-hydroxy-L-glutamate  (cytosol)
   Genes: Soil802|Soil802.peg.3719 or Soil802|Soil802.peg.3850 or Soil802|Soil802.peg.2486 or Soil802|Soil802.peg.3840 or Soil802|Soil802.peg.1997 or Soil802|Soil802.peg.3693 or Soil802|Soil802.peg.2131 or Soil802|Soil802.peg.2646 or Soil802|Soil802.peg.3763 or Soil802|Soil802.peg.2340

1498. MNXR100698_c
   NAD+ + 2 trans 4 Hydroxy L proline <-> H+ + NADH + 3 Hydroxy L 1 pyrroline 5 carboxylate  (cytosol)
   Genes: Soil802|Soil802.peg.3990

1499. MNXR100699_c
   NADP+ + 2 trans 4 Hydroxy L proline <-> H+ + 3 Hydroxy L 1 pyrroline 5 carboxylate + NADPH  (cytosol)
   Genes: Soil802|Soil802.peg.3990

1500. MNXR142315_c
   H+ + H2O + L 2 Lysophosphatidylethanolamine -> Octadecanoate (n-C18:0) + Glycerophosphoethanolamine  (cytosol)
   Genes: Soil802|Soil802.peg.764

1501. MNXR100010_c
   Stachyose + H2O -> D-Galactose + Raffinose C18H32O16  (cytosol)
   Genes: Soil802|Soil802.peg.2523 or Soil802|Soil802.peg.3778

1502. MNXR103419_c
   H2O + Raffinose C18H32O16 -> Sucrose + D-Galactose  (cytosol)
   Genes: Soil802|Soil802.peg.3778

1503. MNXR138841_c
   Sucrose + H2O -> D-Glucose + D-Fructose  (cytosol)
   Genes: Soil802|Soil802.peg.1779 or Soil802|Soil802.peg.1802 or Soil802|Soil802.peg.3771

1504. MNXR139979_c
   2 Sucrose + H2O -> beta-D-fructofuranose + D-glucopyranose  (cytosol)
   Genes: Soil802|Soil802.peg.3238 or Soil802|Soil802.peg.899 or Soil802|Soil802.peg.3297 or Soil802|Soil802.peg.3772 or Soil802|Soil802.peg.1802

1505. MNXR138738_c
   H2O + Raffinose C18H32O16 -> Melibiose + D-Fructose  (cytosol)
   Genes: Soil802|Soil802.peg.1802 or Soil802|Soil802.peg.3771

1506. MNXR139103_c
   H2O + Raffinose C18H32O16 -> Melibiose + D-Fructose  (cytosol)
   Genes: Soil802|Soil802.peg.888 or Soil802|Soil802.peg.3772 or Soil802|Soil802.peg.3898 or Soil802|Soil802.peg.3771 or Soil802|Soil802.peg.1802

1507. MNXR97418_c
   Ubiquinone-8 + (S)-Dihydroorotate -> Ubiquinol-8 + Orotate  (cytosol)
   Genes: Soil802|Soil802.peg.2899 and Soil802|Soil802.peg.2898

1508. MNXR138966_c
   Fe2+ + Protoporphyrin <-> 2 H+ + Heme  (cytosol)
   Genes: Soil802|Soil802.peg.257

1509. MNXR107913_c
   H+ + ALCTT + NADPH <-> NADP+ + 2 3 Dihydroxy isovalerate  (cytosol)
   Genes: Soil802|Soil802.peg.1986

1510. MNXR106867_c
   2 3 Dihydroxy isovalerate -> H2O + 3-Methyl-2-oxobutanoate  (cytosol)
   Genes: Soil802|Soil802.peg.1983

1511. MNXR106658_c
   Pretyrosine + NAD+ -> NADH + CO2 + L-Tyrosine  (cytosol)
   Genes: Soil802|Soil802.peg.433

1512. MNXR139975_c
   H2O -> Glycogen + D-glucopyranose  (cytosol)
   Genes: Soil802|Soil802.peg.636

1513. MNXR100088_c
   ATP + GDP -> Guanosine 3',5'-bis(diphosphate) + AMP  (cytosol)
   Genes: Soil802|Soil802.peg.420

1514. MNXR103109_c
   Guanosine 3',5'-bis(diphosphate) + H2O -> Diphosphate + GDP  (cytosol)
   Genes: Soil802|Soil802.peg.2729

1515. MNXR100457_c
   ATP + GTP -> AMP + Guanosine 3'-diphosphate 5'-triphosphate  (cytosol)
   Genes: Soil802|Soil802.peg.420

1516. MNXR100094_c
   Guanosine 3'-diphosphate 5'-triphosphate + H2O -> H+ + Diphosphate + GTP  (cytosol)
   Genes: Soil802|Soil802.peg.420

1517. MNXR100099_c
   Guanosine 3'-diphosphate 5'-triphosphate + H2O -> H+ + Guanosine 3',5'-bis(diphosphate) + Phosphate  (cytosol)
   Genes: Soil802|Soil802.peg.3997 or Soil802|Soil802.peg.2718

1518. MNXR140778_c
   H2O + linamarin -> 2-hydroxy-2-methylpropanenitrile + D-glucopyranose  (cytosol)
   Genes: Soil802|Soil802.peg.166 or Soil802|Soil802.peg.145

1519. MNXR122012_c
   an [apo BCAA dehydrogenase E2 protein] N6-dihydrolipoyl-L-lysine + NAD+ <-> H+ + NADH + an [apo BCAA dehydrogenase E2 protein] N6-lipoyl-L-lysine  (cytosol)
   Genes: Soil802|Soil802.peg.155

1520. MNXR122930_c
   H+ + NADH + a (2E)-dec-2-enoyl-[acp] -> Decanoyl ACP + NAD+  (cytosol)
   Genes: Soil802|Soil802.peg.577

1521. MNXR106950_c
   HMG CoA -> Acetoacetate + Acetyl-CoA  (cytosol)
   Genes: Soil802|Soil802.peg.1740

1522. MNXR112370_c
   H+ + NADPH + 2,5-didehydro-D-gluconate -> 2-keto-L-gulonate + NADP+  (cytosol)
   Genes: Soil802|Soil802.peg.473

1523. MNXR123252_c
   O2 + (S)-2-hydroxyglutarate -> 2-Oxoglutarate + Hydrogen peroxide  (cytosol)
   Genes: Soil802|Soil802.peg.3570

1524. MNXR94789_c
   ATP + 2-Dehydro-D-gluconate -> H+ + 6-Phospho-2-dehydro-D-gluconate + ADP  (cytosol)
   Genes: Soil802|Soil802.peg.3786

1525. MNXR106570_c
   H2O + Aldehydes + NAD+ -> 2 H+ + NADH + 3 a fatty acid  (cytosol)
   Genes: Soil802|Soil802.peg.2486 or Soil802|Soil802.peg.3719

1526. MNXR106615_c
   H2O + Aldehydes + NADP+ -> 2 H+ + NADPH + 3 a fatty acid  (cytosol)
   Genes: Soil802|Soil802.peg.2486 or Soil802|Soil802.peg.3719

1527. MNXR122568_c
   H+ + (2S)-Methylsuccinyl-CoA + an oxidized electron-transfer flavoprotein -> 2-methylfumaryl-CoA + a reduced electron-transfer flavoprotein  (cytosol)
   Genes: Soil802|Soil802.peg.3484

1528. MNXR101375_c
   H+ + GTP + alpha-D-mannose 1-phosphate -> Diphosphate + 2 GDP-D-mannose  (cytosol)
   Genes: Soil802|Soil802.peg.2511

1529. MNXR108783_c
   2-hydroxy-4-carboxymuconate semialdehyde hemiacetal + NADP+ -> H+ + 2-pyrone-4,6-dicarboxylate + NADPH  (cytosol)
   Genes: Soil802|Soil802.peg.3711

1530. MNXR108782_c
   2-hydroxy-4-carboxymuconate semialdehyde hemiacetal + NAD+ <-> H+ + NADH + 2-pyrone-4,6-dicarboxylate  (cytosol)
   Genes: Soil802|Soil802.peg.3711

1531. MNXR123242_c
   2 Ubiquinol + O2 -> 2 Ubiquinone + 2 H2O  (cytosol)
   Genes: Soil802|Soil802.peg.1346 or Soil802|Soil802.peg.1347

1532. RXN-19778_c
   Ubiquinol + Hydrogen peroxide -> Ubiquinone + 2 H2O  (cytosol)
   Genes: Soil802|Soil802.peg.1346 or Soil802|Soil802.peg.1347

1533. MNXR110837_c
   (2R)-3-sulfolactate + NAD+ <-> H+ + NADH + 3-sulfopyruvate  (cytosol)
   Genes: Soil802|Soil802.peg.1422 or Soil802|Soil802.peg.3851

1534. MNXR110838_c
   NADP+ + (2R)-3-sulfolactate <-> H+ + 3-sulfopyruvate + NADPH  (cytosol)
   Genes: Soil802|Soil802.peg.1422

1535. MNXR106753_c
   CoA + ATP + Propionate -> Diphosphate + AMP + Propanoyl-CoA  (cytosol)
   Genes: Soil802|Soil802.peg.1108 or Soil802|Soil802.peg.1208

1536. MNXR101729_c
   alpha-D-mannose 1-phosphate <-> CPD-15979  (cytosol)
   Genes: Soil802|Soil802.peg.2396

1537. MNXR107787_c
   H2O + Sorbitol 6 phosphate -> D-sorbitol + Phosphate  (cytosol)
   Genes: Soil802|Soil802.peg.934

1538. MNXR114895_c
   D-sorbitol + NADP+ <-> H+ + L-Sorbose + NADPH  (cytosol)
   Genes: Soil802|Soil802.peg.1150 or Soil802|Soil802.peg.1662

1539. MNXR138830_c
   FAD + D-sorbitol <-> FADH2 + L-Sorbose  (cytosol)
   Genes: Soil802|Soil802.peg.3862 or Soil802|Soil802.peg.1998

1540. R11620_c
   O2 + D-sorbitol -> Hydrogen peroxide + alpha-D-glucopyranose  (cytosol)
   Genes: Soil802|Soil802.peg.3739

1541. MNXR97424_c
   (S)-Dihydroorotate + NAD+ -> H+ + NADH + Orotate  (cytosol)
   Genes: Soil802|Soil802.peg.2898 or Soil802|Soil802.peg.2899

1542. MNXR99561_c
   4 H+ + 4 Fe2+ + O2 -> 4 Fe3+ + 2 H2O  (cytosol)
   Genes: Soil802|Soil802.peg.1885 or Soil802|Soil802.peg.1477

1543. MNXR106443_c
   H2O + NADP+ + 2,5-dioxopentanoate -> 2 H+ + 2-Oxoglutarate + NADPH  (cytosol)
   Genes: Soil802|Soil802.peg.3719 or Soil802|Soil802.peg.3867 or Soil802|Soil802.peg.3850 or Soil802|Soil802.peg.2124 or Soil802|Soil802.peg.2486 or Soil802|Soil802.peg.3840 or Soil802|Soil802.peg.3832 or Soil802|Soil802.peg.3753 or Soil802|Soil802.peg.1102 or Soil802|Soil802.peg.1997 or Soil802|Soil802.peg.3696 or Soil802|Soil802.peg.3833 or Soil802|Soil802.peg.3693 or Soil802|Soil802.peg.2131 or Soil802|Soil802.peg.2646 or Soil802|Soil802.peg.985

1544. MNXR95958_c
   H+ + Pretyrosine -> CO2 + H2O + L-Phenylalanine  (cytosol)
   Genes: Soil802|Soil802.peg.703

1545. MNXR126077_c
   H2O + NAD+ + L-Phenylalanine -> H+ + NADH + 2 Ammonium + 3-phenyl-2-oxopropanoate  (cytosol)
   Genes: Soil802|Soil802.peg.1523

1546. MNXR140108_c
   H2O + 2 maltose 6 phosphate -> 2 D-Glucose 6-phosphate + D-glucopyranose  (cytosol)
   Genes: Soil802|Soil802.peg.2565

1547. MNXR100336_c
   H+ + Hydroxypyruvate + NADPH -> (R)-Glycerate + NADP+  (cytosol)
   Genes: Soil802|Soil802.peg.1987 or Soil802|Soil802.peg.1190 or Soil802|Soil802.peg.3241

1548. MNXR96223_c
   CoA + Benzoate + ATP -> Diphosphate + AMP + Benzoyl-CoA  (cytosol)
   Genes: Soil802|Soil802.peg.1175 or Soil802|Soil802.peg.3407

1549. MNXR94784_c
   H+ + 2-Dehydro-D-gluconate + NADPH -> D-Gluconate + NADP+  (cytosol)
   Genes: Soil802|Soil802.peg.1987

1550. MNXR104279_c
   Sedoheptulose 1 7 bisphosphate + H2O -> 2 Sedoheptulose 7-phosphate + Phosphate  (cytosol)
   Genes: Soil802|Soil802.peg.3565

1551. MNXR139904_c
   H+ + NADH + biphenyl + O2 -> NAD+ + cis-3-phenylcyclohexa-3,5-diene-1,2-diol  (cytosol)
   Genes: Soil802|Soil802.peg.3177

1552. MNXR109437_c
   H+ + biphenyl + O2 + NADPH <-> NADP+ + cis-3-phenylcyclohexa-3,5-diene-1,2-diol  (cytosol)
   Genes: Soil802|Soil802.peg.3177

1553. MNXR95188_c
   D-arabinitol + NAD+ -> H+ + NADH + D-Xylulose  (cytosol)
   Genes: Soil802|Soil802.peg.1150 or Soil802|Soil802.peg.1662

1554. MNXR110843_c
   D-arabinitol + NADP+ <-> H+ + D-Xylulose + NADPH  (cytosol)
   Genes: Soil802|Soil802.peg.471

1555. MNXR113840_c
   NAD+ + (R,S)-2,3-butanediol <-> H+ + NADH + (S)-acetoin  (cytosol)
   Genes: Soil802|Soil802.peg.1608 or Soil802|Soil802.peg.471 or Soil802|Soil802.peg.1506

1556. MNXR113841_c
   NAD+ + (R,S)-2,3-butanediol <-> H+ + NADH + R Acetoin C4H8O2  (cytosol)
   Genes: Soil802|Soil802.peg.3862 or Soil802|Soil802.peg.3256 or Soil802|Soil802.peg.1998 or Soil802|Soil802.peg.578 or Soil802|Soil802.peg.363 or Soil802|Soil802.peg.3789

1557. MNXR95419_c
   R Acetoin C4H8O2 + NAD+ -> H+ + NADH + Diacetyl  (cytosol)
   Genes: Soil802|Soil802.peg.1278

1558. MNXR112524_c
   H+ + NADH + Diacetyl -> (S)-acetoin + NAD+  (cytosol)
   Genes: Soil802|Soil802.peg.3862 or Soil802|Soil802.peg.3256 or Soil802|Soil802.peg.1998 or Soil802|Soil802.peg.578 or Soil802|Soil802.peg.363 or Soil802|Soil802.peg.3789

1559. MNXR95421_c
   NADP+ + R Acetoin C4H8O2 -> H+ + Diacetyl + NADPH  (cytosol)
   Genes: Soil802|Soil802.peg.1278

1560. MNXR100722_c
   17beta-estradiol + NAD+ <-> H+ + NADH + estrone  (cytosol)
   Genes: Soil802|Soil802.peg.3862 or Soil802|Soil802.peg.1998 or Soil802|Soil802.peg.1278

1561. MNXR100715_c
   17beta-estradiol + NADP+ <-> H+ + estrone + NADPH  (cytosol)
   Genes: Soil802|Soil802.peg.3862 or Soil802|Soil802.peg.1998 or Soil802|Soil802.peg.1278

1562. MNXR95866_c
   ATP + molybdopterin -> N-((R)-4-Phosphopantothenoyl)-L-cysteine + ADP  (cytosol)
   Genes: Soil802|Soil802.peg.2679

1563. MNXR109434_c
   H+ + NADH + O2 + 4-Chlorobiphenyl <-> cis-2,3-Dihydro-2,3-dihydroxy-4'-chlorobiphenyl + NAD+  (cytosol)
   Genes: Soil802|Soil802.peg.3177

1564. MNXR109435_c
   H+ + O2 + NADPH + 4-Chlorobiphenyl <-> NADP+ + cis-2,3-Dihydro-2,3-dihydroxy-4'-chlorobiphenyl  (cytosol)
   Genes: Soil802|Soil802.peg.3177

1565. MNXR112588_c
   H+ + NADH + trichloroethene + H2O + O2 -> 6 Chloride + Glyoxylate + NAD+  (cytosol)
   Genes: Soil802|Soil802.peg.3177

1566. MNXR113736_c
   dihomocitrate <-> (-)threo-iso(homo)2citrate  (cytosol)
   Genes: Soil802|Soil802.peg.2016

1567. MNXR96661_c
   H2O + cis-(Homo)2-aconitate <-> (-)threo-iso(homo)2citrate  (cytosol)
   Genes: Soil802|Soil802.peg.2016

1568. MNXR104018_c
   dihomocitrate <-> H2O + cis-(Homo)2-aconitate  (cytosol)
   Genes: Soil802|Soil802.peg.2016

1569. MNXR113737_c
   trihomocitrate <-> (-)threo-iso(homo)3citrate  (cytosol)
   Genes: Soil802|Soil802.peg.2016

1570. MNXR113738_c
   H2O + cis-(Homo)3-aconitate <-> (-)threo-iso(homo)3citrate  (cytosol)
   Genes: Soil802|Soil802.peg.2016

1571. MNXR104019_c
   trihomocitrate <-> H2O + cis-(Homo)3-aconitate  (cytosol)
   Genes: Soil802|Soil802.peg.2016

1572. MNXR121181_c
   2 (8S)-3',8-cyclo-7,8-dihydroguanosine 5'-triphosphate + H2O <-> Diphosphate + cyclic pyranopterin monophosphate hydrate  (cytosol)
   Genes: Soil802|Soil802.peg.1830 or Soil802|Soil802.peg.581

1573. MNXR94806_c
   2-Methyl-4-amino-5-hydroxymethylpyrimidine diphosphate + H2O -> H+ + 4-Amino-2-methyl-5-phosphomethylpyrimidine + Phosphate  (cytosol)
   Genes: Soil802|Soil802.peg.1729

1574. MNXR103045_c
   ATP + 4-Amino-2-methyl-5-phosphomethylpyrimidine -> 2-Methyl-4-amino-5-hydroxymethylpyrimidine diphosphate + ADP  (cytosol)

1575. MNXR100801_c
   H+ + NADH + 5-Dehydro-D-gluconate <-> L-Idonate + NAD+  (cytosol)

1576. MNXR100802_c
   L-Idonate + NADP+ -> H+ + NADPH + 5-Dehydro-D-gluconate  (cytosol)
   Genes: Soil802|Soil802.peg.471

1577. MNXR115669_c
   H+ + a 2,3,4-saturated fatty acyl CoA + an oxidized electron-transfer flavoprotein -> a trans-2-enoyl-CoA + a reduced electron-transfer flavoprotein  (cytosol)
   Genes: Soil802|Soil802.peg.305

1578. MNXR107667_c
   a trans-2-enoyl-CoA + H2O -> L-3-HYDROXYACYL-COA  (cytosol)
   Genes: Soil802|Soil802.peg.288

1579. MNXR100551_c
   L-3-HYDROXYACYL-COA + NAD+ <-> H+ + NADH + a 2,3,4-saturated 3-oxoacyl-CoA  (cytosol)
   Genes: Soil802|Soil802.peg.288 or Soil802|Soil802.peg.3838

1580. MNXR115993_c
   CoA + a 2,3,4-saturated 3-oxoacyl-CoA -> Acetyl-CoA + a 2,3,4-saturated fatty acyl CoA  (cytosol)
   Genes: Soil802|Soil802.peg.289

1581. MNXR116657_c
   O2 + a 2,3,4-saturated fatty acyl CoA -> a trans-2-enoyl-CoA + Hydrogen peroxide  (cytosol)
   Genes: Soil802|Soil802.peg.386

1582. MNXR116969_c
   NAD+ + a glutaryl-[acp] methyl ester <-> H+ + NADH + an enoylglutaryl-[acp] methyl ester  (cytosol)
   Genes: Soil802|Soil802.peg.577

1583. MNXR97906_c
   H+ + NADPH + an enoylglutaryl-[acp] methyl ester <-> NADP+ + a glutaryl-[acp] methyl ester  (cytosol)
   Genes: Soil802|Soil802.peg.577

1584. MNXR116970_c
   a pimeloyl-[acp] methyl ester + NAD+ <-> H+ + NADH + an enoylpimeloyl-[acp] methyl ester  (cytosol)
   Genes: Soil802|Soil802.peg.577

1585. MNXR97945_c
   H+ + NADPH + an enoylpimeloyl-[acp] methyl ester <-> a pimeloyl-[acp] methyl ester + NADP+  (cytosol)
   Genes: Soil802|Soil802.peg.577

1586. MNXR107197_c
   testosterone + NAD+ <-> H+ + NADH + androst-4-ene-3,17-dione  (cytosol)
   Genes: Soil802|Soil802.peg.3862 or Soil802|Soil802.peg.1998 or Soil802|Soil802.peg.1278

1587. MNXR107199_c
   H+ + androst-4-ene-3,17-dione + NADPH -> testosterone + NADP+  (cytosol)
   Genes: Soil802|Soil802.peg.3862 or Soil802|Soil802.peg.1998 or Soil802|Soil802.peg.1278

1588. MNXR107719_c
   NADP+ + dTDP-L-pneumose <-> H+ + dTDP 4 oxo L rhamnose + NADPH  (cytosol)
   Genes: Soil802|Soil802.peg.1190

1589. MNXR113555_c
   H+ + NADH + dTDP 4 oxo L rhamnose -> dTDP-L-pneumose + NAD+  (cytosol)
   Genes: Soil802|Soil802.peg.1190